Organism: Homo sapiens
Category: Metabolic

Summary:
A triglyceride (TG, triacylglycerol, TAG, or triacylglyceride) is an ester derived from glycerol and three fatty acids. Triglycerides are the main constituents of body fat in humans and other animals, as well as vegetable fat. They are also present in the blood to enable the bidirectional transference of adipose fat and blood glucose from the liver, and are a major component of human skin oils. (Wikipedia) De novo biosynthesis of triglycerides is also known as the phosphatidic acid pathway, and it is mainly associated with the liver and adipose tissue. All membrane-localized enzymes are coloured dark green in the image. First, dihydroxyacetone phosphate (or glycerone phosphate) from glycolysis is used by the cytosolic enzyme glycerol-3-phosphate dehydrogenase [NAD(+)] to synthesize sn-glycerol 3-phosphate. Second, the mitochondrial outer membrane enzyme glycerol-3-phosphate acyltransferase esterifies an acyl-group to the sn-1 position of sn-glycerol 3-phosphate to form 1-acyl-sn-glycerol 3-phosphate (lysophosphatidic acid or LPA). The next three steps are localized to the endoplasmic reticulum membrane. The enzyme 1-acyl-sn-glycerol-3-phosphate acyltransferase converts LPA into phosphatidic acid (1,2-diacyl-sn-glycerol 3-phosphate) by esterifying an acyl-group to the sn-2 position of the glycerol backbone. Next, magnesium-dependent phosphatidate phosphatase catalyzes the conversion of phosphatidic acid into diacylglycerol. Last, the enzyme diacylglycerol O-acyltransferase synthesizes triacylglycerol from diacylglycerol and a fatty acyl-CoA.

Steps:
1. NADH + Dihydroxyacetone phosphate + Hydrogen Ion => NAD + Glycerol 3-phosphate; enzyme: Glycerol-3-phosphate dehydrogenase [NAD(+)], cytoplasmic (GPD1)
2. Isoheneicosanoyl-CoA + Glycerol 3-phosphate => Coenzyme A + LPA(i-21:0/0:0); enzyme: Glycerol-3-phosphate acyltransferase 1, mitochondrial (GPAM)
3. Eicosanoyl-CoA + LPA(i-21:0/0:0) => Coenzyme A + PA(i-21:0/20:0); enzyme: 1-acyl-sn-glycerol-3-phosphate acyltransferase alpha (AGPAT1)
4. Water + PA(i-21:0/20:0) => DG(i-21:0/20:0/0:0) + Phosphate; enzyme: Phosphatidate phosphatase LPIN1 (LPIN1)
5. DG(i-21:0/20:0/0:0) + Isoeicosanoyl-CoA => Coenzyme A + TG(i-21:0/20:0/i-20:0); enzyme: Diacylglycerol O-acyltransferase 1 (DGAT1)

Linked pathways:
Glycolysis via Dihydroxyacetone phosphate

Proteins:
Glycerol-3-phosphate acyltransferase 1, mitochondrial (GPAM, Q9HCL2); Glycerol-3-phosphate dehydrogenase [NAD(+)], cytoplasmic (GPD1, P21695); 1-acyl-sn-glycerol-3-phosphate acyltransferase alpha (AGPAT1, Q99943); Diacylglycerol O-acyltransferase 1 (DGAT1, O75907); Phosphatidate phosphatase LPIN1 (LPIN1, Q14693)

Metabolites:
Coenzyme A; DG(i-21:0/20:0/0:0); Dihydroxyacetone phosphate; Eicosanoyl-CoA; Glycerol 3-phosphate; Hydrogen Ion; Isoeicosanoyl-CoA; Isoheneicosanoyl-CoA; LPA(i-21:0/0:0); NAD; NADH; PA(i-21:0/20:0); Phosphate; TG(i-21:0/20:0/i-20:0); Water

References:
PMID 18238778, PMID 21873652, PMID 16214399, PMID 8944226, PMID 24549054, PMID 7772607, PMID 14702039, PMID 17974005

Pathway: De Novo Triacylglycerol Biosynthesis TG(i-21:0/20:0/i-20:0) (SMP0040995, PW041899)